A KEGG organism pathway
Organism: Gordonia mangrovi (Prokaryotes > Bacteria > Actinomycetota > Gordonia)
Derived from the reference map by orthology, which does not show that the pathway is active here.

[Reactions]
* Nitrite => Ammonia. Ammonia + 3 NAD+ + 2 H2O <=> Nitrite + 3 NADH + 3 H+ (R00787, EC 1.7.1.15, 1.7.1.4). Catalysed by nitrite reductase (NADH) large subunit: nirB (NWF22_02355); nitrite reductase (NADH) small subunit: nirD (NWF22_02350), NWF22_17760; nitrite reductase [NAD(P)H] large subunit: nirB (NWF22_17755).

The pathway described above: Nitrogen cycle - Gordonia mangrovi
KEGG pathway gmg01310
Class: Pathway map
